AGORA2 Staphylococcus aureus M1093: Glycolysis/gluconeogenesis
Organism: Staphylococcus aureus M1093
33 reactions and 33 genes.

1. 6-phospho-beta-glucosidase (6PHBG), EC 3.2.1.86
   H2O + Salicin 6-phosphate => 2-(Hydroxymethyl)phenol + D-Glucose 6-phosphate  (cytosol)
   Genes: U5O_RS16885

2. alpha-D-Glucose 6-phosphate ketol-isomerase (G6PI), EC 5.3.1.9
   D-Glucose 6-phosphate <=> beta-D-glucose 6-phosphate  (cytosol)
   Genes: U5O_RS07300

3. beta-D-Glucose 6-phosphate ketol-isomerase (G6PI3), EC 5.3.1.9
   beta-D-glucose 6-phosphate <=> D-Fructose 6-phosphate  (cytosol)
   Genes: U5O_RS07300

4. Phosphofructokinase (PFK), EC 2.7.1.11
   ATP + D-Fructose 6-phosphate => ADP + D-Fructose 1,6-bisphosphate + H+  (cytosol)
   Genes: 1158467.3.1402_22.peg

5. Fructose-Bisphosphate Aldolase (FBA), EC 4.1.2.13
   D-Fructose 1,6-bisphosphate <=> Dihydroxyacetone phosphate + Glyceraldehyde 3-phosphate  (cytosol)
   Genes: 1158467.3.1727_5.peg or 1158467.3.2198_4.peg

6. Triose-Phosphate Isomerase (TPI), EC 5.3.1.1
   Dihydroxyacetone phosphate <=> Glyceraldehyde 3-phosphate  (cytosol)
   Genes: 1158467.3.477_45.peg

7. Glyceraldehyde-3-Phosphate Dehydrogenase (GAPD), EC 1.2.1.12, 1.2.1.59
   Glyceraldehyde 3-phosphate + NAD+ + phosphate <=> 3-Phospho-D-glyceroyl phosphate + H+ + NADH  (cytosol)

8. Acylphosphatase (ACYP), EC 3.6.1.7
   3-Phospho-D-glyceroyl phosphate + H2O => 3-Phospho-D-glycerate + H+ + phosphate  (cytosol)
   Genes: U5O_RS09485

9. Phosphoglycerate Kinase (PGK), EC 2.7.2.3
   3-Phospho-D-glycerate + ATP <=> 3-Phospho-D-glyceroyl phosphate + ADP  (cytosol)
   Genes: 1158467.3.476_30.peg

10. D-Glyceraldehyde-3-phosphate:NADP+ oxidoreductase(phosphorylating) (GAPD_NADP), EC 1.2.1.13, 1.2.1.59
   Glyceraldehyde 3-phosphate + NADP+ + phosphate <=> 3-Phospho-D-glyceroyl phosphate + H+ + NADPH  (cytosol)
   Genes: 1158467.3.1391_15.peg or 1158467.3.1609_12.peg

11. Phosphoglycerate Mutase (PGM), EC 5.4.2.1, 5.4.2.11, 5.4.2.12
   D-Glycerate 2-phosphate <=> 3-Phospho-D-glycerate  (cytosol)
   Genes: 1158467.3.2013_33.peg or 1158467.3.478_34.peg

12. Fructose-Bisphosphatase (FBP), EC 3.1.3.11
   D-Fructose 1,6-bisphosphate + H2O => D-Fructose 6-phosphate + phosphate  (cytosol)
   Genes: 1158467.3.2106_9.peg

13. Glucose-6-Phosphate Isomerase (PGI), EC 5.3.1.9
   D-Glucose 6-phosphate <=> D-Fructose 6-phosphate  (cytosol)
   Genes: 1158467.3.657_27.peg

14. Phosphoglucomutase (PGMT), EC 5.4.2.2, 5.4.2.5, 5.4.2.8
   D-Glucose 1-phosphate <=> D-Glucose 6-phosphate  (cytosol)

15. Salicin 6 phosphate glucohydrolase (6PHBG2), EC 3.2.1.86
   H2O + Salicin 6-phosphate => 2-(Hydroxymethyl)phenol + beta-D-glucose 6-phosphate  (cytosol)
   Genes: U5O_RS16885

16. Arbutin 6-phosphate glucohydrolase (AB6PGH), EC 3.2.1.86
   Arbutin 6-phosphate + H2O => D-Glucose 6-phosphate + Hydroquinone  (cytosol)
   Genes: U5O_RS16885

17. Arbutin 6-phosphate glucohydrolase (AB6PGH2), EC 3.2.1.86
   Arbutin 6-phosphate + H2O => beta-D-glucose 6-phosphate + Hydroquinone  (cytosol)
   Genes: U5O_RS16885

18. alcohol dehydrogenase (ethanol) (ALCD2x), EC 1.1.1.1, 1.1.1.71
   Ethanol + NAD+ <=> Acetaldehyde + H+ + NADH  (cytosol)
   Genes: U5O_RS16305 or U5O_RS05550

19. Aldehyde Dehydrogenase (Acetaldehyde, NAD) (ALDD2x), EC 1.2.1.3, 1.2.1.5
   Acetaldehyde + H2O + NAD+ => Acetate + 2 H+ + NADH  (cytosol)
   Genes: U5O_RS12130 or U5O_RS12720

20. Acetyl Coenzyme A Synthetase (ACS), EC 6.2.1.1
   Acetate + ATP + CoA => Acetyl-CoA + AMP + Diphosphate  (cytosol)
   Genes: U5O_RS11030

21. pyruvate dehydrogenase (dihydrolipoamide) reversible (PDHbr), EC 2.3.1.12
   S-Acetyldihydrolipoamide + CoA <=> Acetyl-CoA + dihydrolipoamide  (cytosol)
   Genes: U5O_RS07945

22. pyruvate dehydrogenase (dihydrolipoamide dehydrogenase) (PDHc), EC 1.8.1.4
   dihydrolipoamide + NAD+ => H+ + lipoamide + NADH  (cytosol)
   Genes: U5O_RS10025 or U5O_RS07950 or U5O_RS05495

23. Thiamin diphosphate carboxylase (THMPPC)
   Acetaldehyde + Thiamine diphosphate <=> Hydroxy ethyl Thiamin diphosphate  (cytosol)
   Genes: U5O_RS16500

24. aldehyde dehydrogenase D glyceraldehyde NAD (ALDD8x)
   D-Glyceraldehyde + H2O + NAD+ => D-glycerate + 2 H+ + NADH  (cytosol)
   Genes: U5O_RS12130 or U5O_RS12720

25. 6-phospho-beta-glucosidase (BGLA1), EC 3.2.1.86
   6-Phospho-beta-D-glucosyl-(1,4)-D-glucose + H2O => D-Glucose 6-phosphate + D-glucose  (cytosol)
   Genes: U5O_RS16885

26. aldose 1-epimerase (glucose), reversible (GALM1r), EC 5.1.3.3
   beta D-glucose <=> D-glucose  (cytosol)
   Genes: U5O_RS13780

27. Hexokinase (D-Glucose:ATP) (HEX1), EC 2.7.1.1, 2.7.1.2
   ATP + D-glucose => ADP + D-Glucose 6-phosphate + H+  (cytosol)
   Genes: U5O_RS10160

28. Enolase (ENO), EC 4.2.1.11
   D-Glycerate 2-phosphate <=> H2O + Phosphoenolpyruvate  (cytosol)
   Genes: 1158467.3.479_3.peg

29. Pyruvate Kinase (PYK), EC 2.7.1.40
   ADP + H+ + Phosphoenolpyruvate => ATP + Pyruvate  (cytosol)
   Genes: 1158467.3.1401_36.peg

30. L-Lactate Dehydrogenase (LDH_L), EC 1.1.1.27
   L-lactate + NAD+ <=> H+ + NADH + Pyruvate  (cytosol)
   Genes: U5O_RS15075 or U5O_RS16760

31. fructose-1-phosphate kinase (FRUK), EC 2.7.1.56
   ATP + D-Fructose 1-phosphate => ADP + D-Fructose 1,6-bisphosphate + H+  (cytosol)
   Genes: U5O_RS06015 and U5O_RS13090

32. ATPD-glucose 6-phosphotransferase (HEXb), EC 2.7.1.1
   ATP + beta D-glucose => ADP + beta-D-glucose 6-phosphate + H+  (cytosol)
   Genes: U5O_RS10160

33. Phosphofructokinase (PFK_2), EC 2.7.1.11
   ATP + D-Tagatose 6-phosphate => ADP + H+ + D-Tagatose 1,6-biphosphate  (cytosol)
   Genes: (U5O_RS06015 and U5O_RS13090) or U5O_RS10915

Genes: U5O_RS16885, U5O_RS11030, U5O_RS09485, U5O_RS16305, U5O_RS05550, U5O_RS12130, U5O_RS12720, 1158467.3.479_3.peg, 1158467.3.1727_5.peg, 1158467.3.2198_4.peg, 1158467.3.2106_9.peg, U5O_RS06015, U5O_RS13090, U5O_RS07300, U5O_RS13780, 1158467.3.1391_15.peg, 1158467.3.1609_12.peg, U5O_RS10160, U5O_RS15075, U5O_RS16760, U5O_RS07945, U5O_RS10025, U5O_RS07950, U5O_RS05495, 1158467.3.1402_22.peg, U5O_RS10915, 1158467.3.657_27.peg, 1158467.3.476_30.peg, 1158467.3.2013_33.peg, 1158467.3.478_34.peg, 1158467.3.1401_36.peg, U5O_RS16500, 1158467.3.477_45.peg